One subsystem of output_orthofinder_from_sf301 (PaulineGHG/aucomana), a genome-scale metabolic model of an organism or community that the file does not name: 4 reactions and 3 genes.

- ATP + L-glutamine + nicotinate adenine dinucleotide + H2O -> H+ + L-glutamate + AMP + diphosphate + NAD+ in the cytosol. NAD synthetase, encoded by c2139.
- nicotinate adenine dinucleotide + ammonium + ATP -> H+ + AMP + diphosphate + NAD+ in the cytosol. NAD synthetase, encoded by c2139.
- 2-iminosuccinate + glycerone phosphate -> quinolinate + 2 H2O + phosphate in the cytosol. quinolinate synthetase, A protein, encoded by c0825.
- 5-phospho-α-D-ribose 1-diphosphate + quinolinate + 2 H+ -> CO2 + β-nicotinate D-ribonucleotide + diphosphate in the cytosol. quinolinate phosphoribosyltransferase, encoded by c0128.

Subsystem: NAD de novo biosynthesis I (from aspartate)